S13_minglc_871_04-11-2021 (andreas-wagner-uzh/community-assembly-2022): Butanoate metabolism
Organism: an organism or community that the file does not name
5 reactions.
The model file names no subsystems; reactions are grouped by the subsystem or pathway that their identifiers have in BiGG, VMH, KEGG or MetaCyc, so a group may be only a fragment of its pathway.

1. (S,S)-Butane-2,3-diol:NAD+ oxidoreductase
   NAD + (S,S)-2,3-Butanediol <-> NADH + H+ + ACTN  (cytosol)

2. Maleate cis-trans-isomerase
   Maleate -> fum  (cytosol)

3. 2-Hydroxyglutarate:(acceptor) 2-oxidoreductase
   2-Oxoglutarate + fadh2 -> FAD + 2-Hydroxyglutarate  (cytosol)

4. (E)-Glutaconate CoA-transferase
   Acetyl-CoA + 2-Hydroxyglutarate <-> Acetate + 2-Hydroxyglutaryl-CoA  (cytosol)

5. acetyl-CoA: 4-hydroxybutanoate CoA transferase
   Acetyl-CoA + ghb <-> Acetate + 4-Hydroxybutyryl-CoA  (cytosol)